One subsystem of filtered-Reactions.tbl (DriesClose/Validation-PaRMMoSaHN), a genome-scale metabolic model of an organism or community that the file does not name: 8 reactions and 3 genes.

1. 3alpha-Hydroxy-5beta-cholanate:NAD+ oxidoreductase, EC 1.1.1.52
   NAD + Lithocholate <=> H+ + NADH + 3-Oxo-5beta-cholanate  (cytosol)
   Genes: MAHDIM_05655
   KEGG R04139; MetaNetX MNXR108682

2. lithocholate dehydrogenase, EC 1.1.1.392
   NADP + Lithocholate <=> H+ + NADPH + 3-Oxo-5beta-cholanate  (cytosol)
   Genes: MAHDIM_04620

3. 3beta-hydroxycholanate 3-dehydrogenase (NAD+) forming isoLCA, EC 1.1.1.357
   NAD + Isolithocholate <=> H+ + NADH + 3-Oxo-5beta-cholanate  (cytosol)
   Genes: MAHDIM_04720

4. 3beta-hydroxycholanate 3-dehydrogenase (NADP+) forming isoLCA, EC 1.1.1.357
   NADP + Isolithocholate <=> H+ + NADPH + 3-Oxo-5beta-cholanate  (cytosol)
   Genes: MAHDIM_04720

5. 3beta-hydroxycholanate 3-dehydrogenase (NAD+) forming isoDCA, EC 1.1.1.357
   NAD + 3beta,12alpha-dihydroxy-5beta-cholan-24-oate <=> H+ + NADH + (5beta,12alpha)-12-hydroxy-3-oxocholan-24-oate  (cytosol)
   Genes: MAHDIM_04720

6. 3alpha-hydroxycholanate dehydrogenase (NADP+) utilizing DCA, EC 1.1.1.392
   NADP + Deoxycholate <=> H+ + NADPH + (5beta,12alpha)-12-hydroxy-3-oxocholan-24-oate  (cytosol)
   Genes: MAHDIM_04620

7. 3alpha-hydroxycholanate dehydrogenase (NAD+) utilizing DCA
   NAD + Deoxycholate <=> H+ + NADH + (5beta,12alpha)-12-hydroxy-3-oxocholan-24-oate  (cytosol)
   Genes: MAHDIM_05655

8. 3beta-hydroxycholanate 3-dehydrogenase (NADP+) forming isoDCA, EC 1.1.1.357
   NADP + 3beta,12alpha-dihydroxy-5beta-cholan-24-oate <=> H+ + NADPH + (5beta,12alpha)-12-hydroxy-3-oxocholan-24-oate  (cytosol)
   Genes: MAHDIM_04720

Subsystem: ISOBILE-BIOSYN